Primary bile acid biosynthesis in [Eubacterium] sp. CAG:274 (metagenomic species pangenome msp_0431)
Subsystem of Gut microbiome atlas model msp_0431, a genome-scale metabolic model of [Eubacterium] sp. CAG:274 (metagenomic species pangenome msp_0431). It holds 4 reactions.
The model file names no subsystems; reactions are grouped by the subsystem or pathway that their identifiers have in BiGG, VMH, KEGG or MetaCyc, so a group may be only a fragment of its pathway.

- H2O + Taurocholate ⇌ Taurine + Cholate in the cytosol. Taurocholate amidohydrolase (EC 3.5.1.24), no gene assigned.
- H2O + Taurochenodeoxycholate ⇌ Taurine + Chenodiol in the cytosol. chenodeoxycholoyltaurine amidohydrolase (EC 3.5.1.24, 3.5.1.74), no gene assigned.
- H2O + Glycochenodeoxycholate ⇌ Glycine + Chenodiol in the cytosol. Glycochenodeoxycholate amidohydrolase (EC 3.5.1.24), no gene assigned.
- H2O + Glycocholate ⇌ Glycine + Cholate in the cytosol. Glycocholate amidohydrolase (EC 3.5.1.24), no gene assigned.